Pathway: Metabolic pathways - Yersinia pestis Z176003 (part 7 of 9)
KEGG pathway ypz01100
Organism: Yersinia pestis Z176003 (Prokaryotes > Bacteria > Enterobacteria > Yersinia)
Projected from a reference pathway through KEGG orthologs, so not all of it need apply to this organism.

Further reactions:
- L-Phenylalanine <=> 2-Phenylacetamide. L-Phenylalanine + Oxygen <=> 2-Phenylacetamide + CO2 (R00698, EC 1.11.1.21). Catalysed by catalase-peroxidase: katY (YPZ3_2922).
- L-Phenylalanine <=> Phenethylamine. L-Phenylalanine <=> Phenethylamine + CO2 (R00699, EC 4.1.1.28). Catalysed by aromatic-L-amino-acid/L-tryptophan decarboxylase: YPZ3_1100.
- 4-Hydroxyphenylacetate <=> 3,4-Dihydroxyphenylacetate. 4-Hydroxyphenylacetate + Oxygen + NADH + H+ <=> 3,4-Dihydroxyphenylacetate + NAD+ + H2O (R02698, EC 1.14.14.9). Catalysed by 4-hydroxyphenylacetate 3-monooxygenase: hpaB (YPZ3_1949); flavin reductase (NADH): hpaC.
- Mandelonitrile <=> Prunasin. Prunasin + H2O <=> Mandelonitrile + D-Glucose (R02558, EC 3.2.1.21). Catalysed by beta-glucosidase: YPZ3_0587, bglB (YPZ3_2512).
- Prunasin <=> Amygdalin. Prunasin + D-Glucose <=> Amygdalin + H2O (R02985, EC 3.2.1.21). Catalysed by beta-glucosidase: YPZ3_0587, bglB.
- Quercetin <=> Isoquercitrin. Isoquercitrin + H2O <=> Quercetin + beta-D-Glucose (R13065, EC 3.2.1.21). Catalysed by beta-glucosidase: YPZ3_0587, bglB.
- 4-Coumaryl alcohol <=> p-Hydroxyphenyl lignin (R04007, EC 1.11.1.21). Catalysed by catalase-peroxidase: katY.
- Coniferyl alcohol <=> Guaiacyl lignin (R02596, EC 1.11.1.21). Catalysed by catalase-peroxidase: katY.
- Sinapyl alcohol <=> Syringyl lignin (R03919, EC 1.11.1.21). Catalysed by catalase-peroxidase: katY.
- Itaconate <=> Itaconyl-CoA. ATP + Itaconate + CoA <=> ADP + Orthophosphate + Itaconyl-CoA (R02404, EC 6.2.1.5). Catalysed by succinyl-CoA synthetase alpha subunit: sucD; succinyl-CoA synthetase beta subunit: sucC.
- Glycerone phosphate <=> Methylglyoxal. Glycerone phosphate <=> Methylglyoxal + Orthophosphate (R01016, EC 4.2.3.3). Catalysed by methylglyoxal synthase: mgsA (YPZ3_1315).
- 2-Deoxy-5-keto-D-gluconic acid 6-phosphate <=> 2-Deoxy-5-keto-D-gluconic acid. 2-Deoxy-5-keto-D-gluconic acid + ATP <=> 2-Deoxy-5-keto-D-gluconic acid 6-phosphate + ADP (R05661, EC 2.7.1.92). Catalysed by 5-dehydro-2-deoxygluconokinase: rbsK2 (YPZ3_2284).
- D-Ribulose 5-phosphate <=> D-Ribulose. ATP + D-Ribulose <=> ADP + D-Ribulose 5-phosphate (R01526, EC 2.7.1.16, 2.7.1.47). Catalysed by L-ribulokinase: araB (YPZ3_1604); D-ribulokinase: YPZ3_3126.
- GTP <=> GMP. GTP + H2O <=> GMP + Diphosphate (R00426, EC 3.6.1.9). Catalysed by nucleoside triphosphate diphosphatase: YPZ3_2976.
- GTP <=> Guanosine 3'-diphosphate 5'-triphosphate. ATP + GTP <=> AMP + Guanosine 3'-diphosphate 5'-triphosphate (R00429, EC 2.7.6.5). Catalysed by GTP pyrophosphokinase: relA (YPZ3_2977); GTP diphosphokinase / guanosine-3',5'-bis(diphosphate) 3'-diphosphatase: spoT (YPZ3_0036).
- Guanosine 3'-diphosphate 5'-triphosphate <=> Guanosine 3',5'-bis(diphosphate). Guanosine 3'-diphosphate 5'-triphosphate + H2O <=> Guanosine 3',5'-bis(diphosphate) + Orthophosphate (R03409, EC 3.6.1.11, 3.6.1.40). Catalysed by exopolyphosphatase / guanosine-5'-triphosphate,3'-diphosphate pyrophosphatase: ppx (YPZ3_2485), YPZ3_3424.
- Guanosine 3',5'-bis(diphosphate) <=> GDP. Guanosine 3',5'-bis(diphosphate) + H2O <=> GDP + Diphosphate (R00336, EC 3.1.7.2). Catalysed by GTP diphosphokinase / guanosine-3',5'-bis(diphosphate) 3'-diphosphatase: spoT.
- GDP <=> GTP. GTP + Pyruvate <=> GDP + Phosphoenolpyruvate (R00430, EC 2.7.1.40). Catalysed by pyruvate kinase: pykF, pykA.
- GTP <=> 3',5'-Cyclic GMP. GTP <=> 3',5'-Cyclic GMP + Diphosphate (R00434, EC 4.6.1.1). Catalysed by adenylate cyclase, class 1: cyaA (YPZ3_3402); adenylate cyclase, class 2: cyaB (YPZ3_1086).
- 3',5'-Cyclic GMP <=> GMP. 3',5'-Cyclic GMP + H2O <=> GMP (R01234, EC 3.1.4.17). Catalysed by 3',5'-cyclic-nucleotide phosphodiesterase: YPZ3_2377.
- GMP <=> Guanosine. ATP + Guanosine <=> ADP + GMP (R01228, EC 2.7.1.73). Catalysed by inosine kinase: YPZ3_2727.
- Guanine <=> GMP. GMP + Diphosphate <=> Guanine + 5-Phospho-alpha-D-ribose 1-diphosphate (R01229, EC 2.4.2.22, 2.4.2.8). Catalysed by hypoxanthine phosphoribosyltransferase: hpt (YPZ3_3005); xanthine phosphoribosyltransferase: gpt (YPZ3_2834).
- Xanthine <=> Xanthosine 5'-phosphate. Xanthosine 5'-phosphate + Diphosphate <=> Xanthine + 5-Phospho-alpha-D-ribose 1-diphosphate (R02142, EC 2.4.2.22, 2.4.2.8). Catalysed by hypoxanthine phosphoribosyltransferase: hpt; xanthine phosphoribosyltransferase: gpt.
- Xanthosine 5'-phosphate <=> Xanthosine. Xanthosine 5'-phosphate + H2O <=> Xanthosine + Orthophosphate (R02719, EC 3.1.3.5). Catalysed by 5'-nucleotidase: nagD; 5'/3'-nucleotidase: YPZ3_2957; 5'-nucleotidase / UDP-sugar diphosphatase: YPZ3_2724.
- Xanthosine <=> Xanthine. Xanthosine + Orthophosphate <=> Xanthine + alpha-D-Ribose 1-phosphate (R02297, EC 2.4.2.1). Catalysed by purine-nucleoside phosphorylase: xapA; purine-nucleoside phosphorylase: deoD.
- dGTP <=> dGMP. dGTP + H2O <=> dGMP + Diphosphate (R01855, EC 3.6.1.-). Catalysed by XTP/dITP diphosphohydrolase: YPZ3_0782.
- dGTP <=> Deoxyguanosine. dGTP + H2O <=> Deoxyguanosine + Triphosphate (R01856, EC 3.1.5.1). Catalysed by dGTPase: dgt (YPZ3_2980).
- Deoxyguanosine <=> dGMP. dGMP + H2O <=> Deoxyguanosine + Orthophosphate (R01968, EC 3.1.3.5, 3.1.3.89). Catalysed by 5'-nucleotidase: nagD; 5'/3'-nucleotidase: YPZ3_2957; 5'-deoxynucleotidase: YPZ3_2262; 5'-nucleotidase / UDP-sugar diphosphatase: YPZ3_2724.
- Deoxyguanosine <=> Guanine. Deoxyguanosine + Orthophosphate <=> Guanine + 2-Deoxy-D-ribose 1-phosphate (R01969, EC 2.4.2.1). Catalysed by purine-nucleoside phosphorylase: xapA; purine-nucleoside phosphorylase: deoD.
- GTP <=> dGTP. GTP + Formate <=> dGTP + CO2 + H2O (R11633, EC 1.1.98.6). Catalysed by ribonucleoside-triphosphate reductase (formate): nrdD (YPZ3_3049).
- Dihydrofolate <=> Folate. Dihydrofolate + NAD+ <=> Folate + NADH + H+ (R02235, EC 1.5.1.3). Catalysed by dihydrofolate reductase: folA.
- Folate <=> Tetrahydrofolate. Tetrahydrofolate + 2 NAD+ <=> Folate + 2 NADH + 2 H+ (R00937, EC 1.5.1.3). Catalysed by dihydrofolate reductase: folA.
- Tetrahydrofolate <=> 10-Formyltetrahydrofolate. 10-Formyltetrahydrofolate + H2O <=> Formate + Tetrahydrofolate (R00944, EC 3.5.1.10). Catalysed by formyltetrahydrofolate deformylase: YPZ3_1674.
- Folinic acid <=> 5,10-Methenyltetrahydrofolate. ATP + Folinic acid + H+ <=> ADP + Orthophosphate + 5,10-Methenyltetrahydrofolate (R02301, EC 6.3.3.2). Catalysed by 5-formyltetrahydrofolate cyclo-ligase: YPZ3_0811.
- Tetrahydrofolate <=> 10-Formyltetrahydrofolate. L-Methionyl-tRNA + 10-Formyltetrahydrofolate <=> Tetrahydrofolate + N-Formylmethionyl-tRNA (R03940, EC 2.1.2.9). Catalysed by methionyl-tRNA formyltransferase: fmt (YPZ3_0205).
- Tetrahydrofolate <=> 5,10-Methenyltetrahydrofolate. 5'-Phosphoribosylglycinamide + 5,10-Methenyltetrahydrofolate + H2O <=> 5'-Phosphoribosyl-N-formylglycinamide + Tetrahydrofolate (R04326, EC 2.1.2.2). Catalysed by phosphoribosylglycinamide formyltransferase 1: purN.
- Folate <=> Tetrahydrofolate. Tetrahydrofolate + 2 NADP+ <=> Folate + 2 NADPH + 2 H+ (R00940, EC 1.5.1.3). Catalysed by dihydrofolate reductase: folA.
- Dihydrofolate <=> Folate. Dihydrofolate + NADP+ <=> Folate + NADPH + H+ (R02236, EC 1.5.1.3). Catalysed by dihydrofolate reductase: folA.
- Thiosulfate <=> Sulfite. Thiosulfate + Cyanide ion <=> Sulfite + Thiocyanate (R01931, EC 2.8.1.1). Catalysed by thiosulfate/3-mercaptopyruvate sulfurtransferase: YPZ3_1101; thiosulfate sulfurtransferase: YPZ3_0105.
- P1,P4-Bis(5'-adenosyl)tetraphosphate <=> ADP. P1,P4-Bis(5'-adenosyl)tetraphosphate + H2O <=> 2 ADP (R00125, EC 3.6.1.41). Catalysed by bis(5'-nucleosyl)-tetraphosphatase (symmetrical): apaH (YPZ3_0475).
- AMP <=> Adenine. AMP + H2O <=> Adenine + D-Ribose 5-phosphate (R00182, EC 3.2.2.4). Catalysed by AMP nucleosidase: amn (YPZ3_1584); pyrimidine/purine-5'-nucleotide nucleosidase: YPZ3_0940.
- Adenosine <=> Adenine. Adenosine + Orthophosphate <=> Adenine + alpha-D-Ribose 1-phosphate (R01561, EC 2.4.2.1). Catalysed by purine-nucleoside phosphorylase: xapA; purine-nucleoside phosphorylase: deoD; purine-nucleoside/S-methyl-5'-thioadenosine phosphorylase / adenosine deaminase: YPZ3_2881.
- AMP <=> Adenine. AMP + Diphosphate <=> Adenine + 5-Phospho-alpha-D-ribose 1-diphosphate (R00190, EC 2.4.2.7). Catalysed by adenine phosphoribosyltransferase: apt (YPZ3_2752).
- ATP <=> AMP. ATP + H2O <=> AMP + Diphosphate (R00087, EC 3.6.1.9). Catalysed by nucleoside triphosphate diphosphatase: YPZ3_2976.
- ATP <=> 3',5'-Cyclic AMP. ATP <=> 3',5'-Cyclic AMP + Diphosphate (R00089, EC 4.6.1.1). Catalysed by adenylate cyclase, class 1: cyaA; adenylate cyclase, class 2: cyaB.
- 3',5'-Cyclic AMP <=> AMP. 3',5'-Cyclic AMP + H2O <=> AMP (R00191, EC 3.1.4.17, 3.1.4.53). Catalysed by 3',5'-cyclic-nucleotide phosphodiesterase: YPZ3_2377; 3',5'-cyclic-AMP phosphodiesterase: icc (YPZ3_0623).
- dATP <=> dADP. dATP + Pyruvate <=> dADP + Phosphoenolpyruvate (R01138, EC 2.7.1.40). Catalysed by pyruvate kinase: pykF, pykA.
- dADP <=> dAMP. ATP + dAMP <=> ADP + dADP (R01547, EC 2.7.4.3). Catalysed by adenylate kinase: adk.
- dAMP <=> Deoxyadenosine. dAMP + H2O <=> Deoxyadenosine + Orthophosphate (R02088, EC 3.1.3.5, 3.1.3.89). Catalysed by 5'-nucleotidase: nagD; 5'/3'-nucleotidase: YPZ3_2957; 5'-deoxynucleotidase: YPZ3_2262; 5'-nucleotidase / UDP-sugar diphosphatase: YPZ3_2724.
- Deoxyadenosine <=> Adenine. Deoxyadenosine + Orthophosphate <=> Adenine + 2-Deoxy-D-ribose 1-phosphate (R02557, EC 2.4.2.1). Catalysed by purine-nucleoside phosphorylase: xapA; purine-nucleoside phosphorylase: deoD.
- ATP <=> dATP. ATP + Formate <=> dATP + CO2 + H2O (R11634, EC 1.1.98.6). Catalysed by ribonucleoside-triphosphate reductase (formate): nrdD.
- Methanesulfonic acid <=> Sulfite. Methanesulfonic acid + Reduced FMN + Oxygen <=> FMN + Sulfite + H2O + Formaldehyde (R10206, EC 1.14.14.34, 1.14.14.5). Catalysed by FMN reductase: ssuE (YPZ3_3113); alkanesulfonate monooxygenase: ssuD (YPZ3_3115).
- Dimethyl sulfide <=> Dimethyl sulfoxide. Dimethyl sulfide + Menaquinone + H2O <=> Dimethyl sulfoxide + Menaquinol (R09501, EC 1.8.5.3). Catalysed by anaerobic dimethyl sulfoxide reductase subunit A: dmsA (YPZ3_2610), dmsA (YPZ3_2927); anaerobic dimethyl sulfoxide reductase subunit B: dmsB (YPZ3_2611), dmsB (YPZ3_2926); anaerobic dimethyl sulfoxide reductase subunit C: dmsC (YPZ3_2612), dmsC (YPZ3_2925).
- L-Methionine <=> L-Methionine S-oxide. L-Methionine + Thioredoxin disulfide + H2O <=> L-Methionine S-oxide + Thioredoxin (R02025, EC 1.8.4.14). Catalysed by L-methionine (R)-S-oxide reductase: YPZ3_2002.
- Cob(I)yrinate a,c diamide <=> Adenosyl cobyrinate a,c diamide. Cob(I)yrinate a,c diamide + ATP <=> Adenosyl cobyrinate a,c diamide + Triphosphate (R05220, EC 2.5.1.17). Catalysed by cob(I)alamin adenosyltransferase: btuR.
- 1-(5'-Phosphoribosyl)-5-amino-4-imidazolecarboxamide <=> 5-Amino-4-imidazolecarboxyamide. 1-(5'-Phosphoribosyl)-5-amino-4-imidazolecarboxamide + Diphosphate <=> 5-Amino-4-imidazolecarboxyamide + 5-Phospho-alpha-D-ribose 1-diphosphate (R04378, EC 2.4.2.7). Catalysed by adenine phosphoribosyltransferase: apt.
- IMP <=> Inosine. ATP + Inosine <=> ADP + IMP (R01131, EC 2.7.1.73). Catalysed by inosine kinase: YPZ3_2727.
- Hypoxanthine <=> Deoxyinosine. Deoxyinosine + Orthophosphate <=> Hypoxanthine + 2-Deoxy-D-ribose 1-phosphate (R02748, EC 2.4.2.1). Catalysed by purine-nucleoside phosphorylase: xapA; purine-nucleoside phosphorylase: deoD.
- IMP <=> Hypoxanthine. IMP + Diphosphate <=> Hypoxanthine + 5-Phospho-alpha-D-ribose 1-diphosphate (R01132, EC 2.4.2.8). Catalysed by hypoxanthine phosphoribosyltransferase: hpt.
- IMP <=> GMP. IMP + Ammonia + NADP+ <=> GMP + NADPH + H+ (R01134, EC 1.7.1.7). Catalysed by GMP reductase: guaC (YPZ3_3025).
- Dimethylallyl diphosphate <=> tRNA containing 6-isopentenyladenosine. Dimethylallyl diphosphate + tRNA adenine <=> Diphosphate + tRNA containing 6-isopentenyladenosine (R01122, EC 2.5.1.75). Catalysed by tRNA dimethylallyltransferase: miaA (YPZ3_0371).
- 3-Methyl-2-oxobutanoic acid <=> L-Valine. L-Valine + Pyruvate <=> 3-Methyl-2-oxobutanoic acid + L-Alanine (R01215, EC 2.6.1.66). Catalysed by valine--pyruvate aminotransferase: YPZ3_3501; alanine-synthesizing transaminase: aat.
- 2-Oxobutanoate <=> Propanoyl-CoA. 2-Oxobutanoate + CoA <=> Propanoyl-CoA + Formate (R06987, EC 2.3.1.54). Catalysed by formate C-acetyltransferase: pflB.
- D-Fructose <=> D-Fructose 6-phosphate. ATP + D-Fructose <=> ADP + D-Fructose 6-phosphate (R00760, EC 2.7.1.4). Catalysed by fructokinase: YPZ3_2824.
- D-Fructose 1-phosphate <=> Glycerone phosphate. D-Fructose 1-phosphate <=> Glycerone phosphate + D-Glyceraldehyde (R02568, EC 4.1.2.13). Catalysed by fructose-bisphosphate aldolase, class II: fbaA, YPZ3_2204.
- D-Fructose 1-phosphate <=> D-Fructose 1,6-bisphosphate. ATP + D-Fructose 1-phosphate <=> ADP + D-Fructose 1,6-bisphosphate (R13203, EC 2.7.1.56). Catalysed by 1-phosphofructokinase: fruK (YPZ3_1187).
- D-Mannose <=> D-Mannose 6-phosphate. Protein N(pi)-phospho-L-histidine + D-Mannose <=> Protein histidine + D-Mannose 6-phosphate (R02630, EC 2.7.1.191). Catalysed by mannose PTS system EIIAB component: manX (YPZ3_1960); mannose PTS system EIIC component: manY (YPZ3_1961); mannose PTS system EIID component: YPZ3_1962.
- D-Fructose <=> D-Fructose 1-phosphate. Protein N(pi)-phospho-L-histidine + D-Fructose <=> Protein histidine + D-Fructose 1-phosphate (R03232, EC 2.7.1.202). Catalysed by fructose PTS system EIIBC or EIIC component: fruA (YPZ3_1188).
- alpha-D-Glucose <=> beta-D-Glucose (R01602, EC 5.1.3.3). Catalysed by aldose 1-epimerase: YPZ3_1030.
- beta-D-Glucose <=> beta-D-Glucose 6-phosphate. ATP + beta-D-Glucose <=> ADP + beta-D-Glucose 6-phosphate (R01600, EC 2.7.1.2). Catalysed by glucokinase: glk.
- alpha-D-Glucose 6-phosphate <=> alpha-D-Glucose. Protein N(pi)-phospho-L-histidine + D-Glucose <=> Protein histidine + alpha-D-Glucose 6-phosphate (R02738, EC 2.7.1.199). Catalysed by sugar PTS system EIIA component: crr (YPZ3_2638); glucose PTS system EIICB or EIICBA component: ptsG (YPZ3_2081).
- CTP <=> CMP. CTP + H2O <=> CMP + Diphosphate (R00515, EC 3.6.1.65, 3.6.1.9, 3.6.1.-). Catalysed by nucleoside triphosphate diphosphatase: YPZ3_2976; nucleoside triphosphate pyrophosphatase: maf (YPZ3_3152); (d)CTP diphosphatase: nudG (YPZ3_1678).
- CMP <=> Cytosine. CMP + H2O <=> Cytosine + D-Ribose 5-phosphate (R00510, EC 3.2.2.10). Catalysed by pyrimidine/purine-5'-nucleotide nucleosidase: YPZ3_0940.
- CMP <=> Cytidine. CMP + H2O <=> Cytidine + Orthophosphate (R00511, EC 3.1.3.5, 3.1.3.-). Catalysed by 5'-nucleotidase: nagD; 5'/3'-nucleotidase: YPZ3_2957; pyrimidine 5'-nucleotidase: YPZ3_1576; 5'-nucleotidase / UDP-sugar diphosphatase: YPZ3_2724.
- Cytidine <=> Uridine. Cytidine + H2O <=> Uridine + Ammonia (R01878, EC 3.5.4.5). Catalysed by cytidine deaminase: cdd (YPZ3_1379).
- Uracil <=> Cytosine. Cytosine + H2O <=> Uracil + Ammonia (R00974, EC 3.5.4.1). Catalysed by cytosine/creatinine deaminase: codA (YPZ3_0141).
- CMP <=> Cytidine. ATP + Cytidine <=> ADP + CMP (R00513, EC 2.7.1.48). Catalysed by uridine kinase: udk (YPZ3_1389).
- CMP <=> Cytidine. UTP + Cytidine <=> UDP + CMP (R00516). Catalysed by uridine kinase: udk.
- CMP <=> Cytidine. GTP + Cytidine <=> GDP + CMP (R00517, EC 2.7.1.48). Catalysed by uridine kinase: udk.
- CMP <=> Cytidine. dATP + Cytidine <=> dADP + CMP (R01548). Catalysed by uridine kinase: udk.
- CMP <=> Cytidine. dGTP + Cytidine <=> dGDP + CMP (R02091). Catalysed by uridine kinase: udk.
- CMP <=> Cytidine. dCTP + Cytidine <=> dCDP + CMP (R02371). Catalysed by uridine kinase: udk.
- CMP <=> Cytidine. dUTP + Cytidine <=> dUDP + CMP (R02372). Catalysed by uridine kinase: udk.
- CDP <=> CMP. ATP + CMP <=> ADP + CDP (R00512, EC 2.7.4.25). Catalysed by CMP/dCMP kinase: cmk (YPZ3_1271).
- dCTP <=> dCMP. dCTP + H2O <=> dCMP + Diphosphate (R01668, EC 3.6.1.65). Catalysed by (d)CTP diphosphatase: nudG.
- dCTP <=> dUTP. dCTP + H2O <=> dUTP + Ammonia (R02325, EC 3.5.4.13). Catalysed by dCTP deaminase: dcd (YPZ3_1390).
- dUDP <=> dUMP. ATP + dUMP <=> ADP + dUDP (R02098, EC 2.7.4.9). Catalysed by dTMP kinase: tmk.
- dUTP <=> UTP. UTP + Formate <=> dUTP + CO2 + H2O (R11635, EC 1.1.98.6). Catalysed by ribonucleoside-triphosphate reductase (formate): nrdD.
- CTP <=> dCTP. CTP + Formate <=> dCTP + CO2 + H2O (R11636, EC 1.1.98.6). Catalysed by ribonucleoside-triphosphate reductase (formate): nrdD.
- L-Serine <=> D-Serine (R00589, EC 5.1.1.10). Catalysed by amino-acid racemase: YPZ3_2546; amino-acid racemase: alr.
- L-Serine <=> Dehydroalanine. L-Serine <=> Dehydroalanine + H2O (R00590, EC 4.3.1.17). Catalysed by L-serine dehydratase: YPZ3_1947.
- L-Serine <=> 5,10-Methylenetetrahydromethanopterin. L-Serine + 5,6,7,8-Tetrahydromethanopterin <=> 5,10-Methylenetetrahydromethanopterin + Glycine + H2O (R09099, EC 2.1.2.1). Catalysed by glycine hydroxymethyltransferase: glyA.
- Chitobiose <=> N-Acetyl-D-glucosamine. Chitobiose + H2O <=> 2 N-Acetyl-D-glucosamine (R00022, EC 3.2.1.52). Catalysed by beta-N-acetylhexosaminidase: nagZ (YPZ3_2074); hexosaminidase: YPZ3_2326.
- Uroporphyrinogen I <=> Coproporphyrinogen I. Uroporphyrinogen I <=> Coproporphyrinogen I + 4 CO2 (R04972, EC 4.1.1.37). Catalysed by uroporphyrinogen decarboxylase: hemE.
- Heme <=> Heme O. Heme + H2O + trans,trans-Farnesyl diphosphate <=> Heme O + Diphosphate (R07411, EC 2.5.1.141). Catalysed by heme o synthase: YPZ3_2788.
- Hydroxyproline <=> L-1-Pyrroline-3-hydroxy-5-carboxylate. Hydroxyproline + NAD+ <=> L-1-Pyrroline-3-hydroxy-5-carboxylate + NADH + H+ (R03291, EC 1.5.1.2). Catalysed by pyrroline-5-carboxylate reductase: proC.
- Hydroxyproline <=> L-1-Pyrroline-3-hydroxy-5-carboxylate. Hydroxyproline + NADP+ <=> L-1-Pyrroline-3-hydroxy-5-carboxylate + NADPH + H+ (R03293, EC 1.5.1.2). Catalysed by pyrroline-5-carboxylate reductase: proC.
- alpha-D-Ribose 1-phosphate <=> D-Ribose 5-phosphate (R01057, EC 5.4.2.2, 5.4.2.7). Catalysed by phosphoglucomutase: pgm; phosphopentomutase: deoB (YPZ3_0426).
- UMP <=> UTP. UTP + H2O <=> UMP + Diphosphate (R00662, EC 3.6.1.9, 3.6.1.-). Catalysed by nucleoside triphosphate diphosphatase: YPZ3_2976; nucleoside triphosphate pyrophosphatase: maf; UTP pyrophosphatase: YPZ3_0562.
- UMP <=> Uridine. UMP + H2O <=> Uridine + Orthophosphate (R00963, EC 3.1.3.5, 3.1.3.-). Catalysed by 5'-nucleotidase: nagD; 5'/3'-nucleotidase: YPZ3_2957; pyrimidine 5'-nucleotidase: YPZ3_1576; 5'-nucleotidase / UDP-sugar diphosphatase: YPZ3_2724.
- UMP <=> Uracil. UMP + Diphosphate <=> Uracil + 5-Phospho-alpha-D-ribose 1-diphosphate (R00966, EC 2.4.2.9). Catalysed by uracil phosphoribosyltransferase: upp (YPZ3_2495).
- UMP <=> Uridine. UTP + Uridine <=> UDP + UMP (R00967). Catalysed by uridine kinase: udk.
- UMP <=> Uridine. GTP + Uridine <=> GDP + UMP (R00968, EC 2.7.1.48). Catalysed by uridine kinase: udk.
- UMP <=> Uridine. ITP + Uridine <=> IDP + UMP (R00970). Catalysed by uridine kinase: udk.
- UMP <=> Uridine. dGTP + Uridine <=> dGDP + UMP (R01880). Catalysed by uridine kinase: udk.
- UMP <=> Uridine. dTTP + Uridine <=> dTDP + UMP (R02097). Catalysed by uridine kinase: udk.
- UMP <=> Uridine. dCTP + Uridine <=> dCDP + UMP (R02327). Catalysed by uridine kinase: udk.
- UMP <=> Uridine. dUTP + Uridine <=> dUDP + UMP (R02332). Catalysed by uridine kinase: udk.
- UMP <=> Uracil. UMP + H2O <=> Uracil + D-Ribose 5-phosphate (R12955, EC 3.2.2.10). Catalysed by pyrimidine/purine-5'-nucleotide nucleosidase: YPZ3_0940.
- Riboflavin <=> FMN. FMN + H2O <=> Riboflavin + Orthophosphate (R00548, EC 3.1.3.102, 3.1.3.2). Catalysed by 4-phytase / acid phosphatase: YPZ3_2046; FMN hydrolase / 5-amino-6-(5-phospho-D-ribitylamino)uracil phosphatase: YPZ3_3397.
- Thiamin diphosphate <=> Thiamin monophosphate. Thiamin diphosphate + H2O <=> Thiamin monophosphate + Orthophosphate (R00615, EC 3.6.1.-). Catalysed by ribosome biogenesis GTPase / thiamine phosphate phosphatase: YPZ3_0364.
- Thiamin diphosphate <=> Thiamin triphosphate. Thiamin diphosphate + ADP <=> Thiamin triphosphate + AMP (R11319, EC 2.7.4.3). Catalysed by adenylate kinase: adk.
- Inositol 1-phosphate <=> myo-Inositol. Inositol 1-phosphate + H2O <=> myo-Inositol + Orthophosphate (R01185, EC 3.1.3.25). Catalysed by myo-inositol-1(or 4)-monophosphatase: YPZ3_2431.
- myo-Inositol <=> 2,4,6/3,5-Pentahydroxycyclohexanone. myo-Inositol + NAD+ <=> 2,4,6/3,5-Pentahydroxycyclohexanone + NADH + H+ (R01183, EC 1.1.1.18). Catalysed by myo-inositol 2-dehydrogenase / D-chiro-inositol 1-dehydrogenase: YPZ3_2278, YPZ3_2279.
- 2,4,6/3,5-Pentahydroxycyclohexanone <=> 3D-3,5/4-Trihydroxycyclohexane-1,2-dione. 2,4,6/3,5-Pentahydroxycyclohexanone <=> 3D-3,5/4-Trihydroxycyclohexane-1,2-dione + H2O (R02782, EC 4.2.1.44). Catalysed by inosose dehydratase: YPZ3_2285.
- 3D-3,5/4-Trihydroxycyclohexane-1,2-dione <=> 5-Deoxy-D-glucuronate. 3D-3,5/4-Trihydroxycyclohexane-1,2-dione + H2O <=> 5-Deoxy-D-glucuronate (R08603, EC 3.7.1.22). Catalysed by 3D-(3,5/4)-trihydroxycyclohexane-1,2-dione acylhydrolase (decyclizing): YPZ3_2277.
- 5-Deoxy-D-glucuronate <=> 2-Deoxy-5-keto-D-gluconic acid (R08503, EC 5.3.1.30). Catalysed by 5-deoxy-glucuronate isomerase: YPZ3_2286.
- Menaquinone <=> Menaquinol. Menaquinone + H+ + NADH <=> Menaquinol + NAD+ (R02964, EC 1.6.5.2). Catalysed by NAD(P)H dehydrogenase (quinone): YPZ3_1872; NAD(P)H dehydrogenase (quinone): YPZ3_2048.
- 2-Polyprenyl-6-methoxyphenol <=> 2-Polyprenyl-6-methoxy-1,4-benzoquinone. 2-Polyprenyl-6-methoxyphenol + Oxygen <=> 2-Polyprenyl-6-methoxy-1,4-benzoquinone + H2O (R08773, EC 1.14.13.-). Catalysed by 2-octaprenyl-6-methoxyphenol hydroxylase: ubiH.
- 2-Polyprenyl-6-methoxy-1,4-benzoquinone <=> 2-Polyprenyl-3-methyl-6-methoxy-1,4-benzoquinone. 2-Polyprenyl-6-methoxy-1,4-benzoquinone + S-Adenosyl-L-methionine <=> 2-Polyprenyl-3-methyl-6-methoxy-1,4-benzoquinone + S-Adenosyl-L-homocysteine (R08774). Catalysed by demethylmenaquinone methyltransferase / 2-methoxy-6-polyprenyl-1,4-benzoquinol methylase: ubiE.
- 2-Polyprenyl-3-methyl-6-methoxy-1,4-benzoquinone <=> 2-Polyprenyl-3-methyl-5-hydroxy-6-methoxy-1,4-benzoquinone. 2-Polyprenyl-3-methyl-6-methoxy-1,4-benzoquinone + Reduced acceptor + Oxygen <=> 2-Polyprenyl-3-methyl-5-hydroxy-6-methoxy-1,4-benzoquinone + Acceptor + H2O (R08775, EC 1.14.13.-). Catalysed by 3-demethoxyubiquinol 3-hydroxylase: ubiF.
- Links Ubiquinol and Ubiquinone. 2 Ubiquinol + Oxygen + 4 H+ <=> 2 Ubiquinone + 2 H2O + 4 H+ (R11325, EC 7.1.1.7). Catalysed by cytochrome bd ubiquinol oxidase subunit I: cydA (YPZ3_1014); cytochrome bd ubiquinol oxidase subunit II: cydB (YPZ3_1015).
- Links Ubiquinol and Ubiquinone. 2 Ubiquinol + Oxygen + 8 H+ <=> 2 Ubiquinone + 2 H2O + 8 H+ (R11335, EC 7.1.1.3). Catalysed by cytochrome o ubiquinol oxidase subunit II: cyoA (YPZ3_2784); cytochrome o ubiquinol oxidase subunit I: cyoB (YPZ3_2785).
- meso-2,6-Diaminoheptanedioate <=> UDP-N-acetylmuramoyl-L-alanyl-gamma-D-glutamyl-meso-2,6-diaminopimelate. ATP + UDP-N-acetylmuramoyl-L-alanyl-D-glutamate + meso-2,6-Diaminoheptanedioate <=> ADP + Orthophosphate + UDP-N-acetylmuramoyl-L-alanyl-gamma-D-glutamyl-meso-2,6-diaminopimelate (R02788, EC 6.3.2.13). Catalysed by UDP-N-acetylmuramoyl-L-alanyl-D-glutamate--2,6-diaminopimelate ligase: murE (YPZ3_0528).
- UDP-N-acetylmuramoyl-L-alanyl-gamma-D-glutamyl-meso-2,6-diaminopimelate <=> UDP-N-acetylmuramoyl-L-alanyl-D-glutamyl-6-carboxy-L-lysyl-D-alanyl-D-alanine. ATP + UDP-N-acetylmuramoyl-L-alanyl-gamma-D-glutamyl-meso-2,6-diaminopimelate + D-Alanyl-D-alanine <=> ADP + Orthophosphate + UDP-N-acetylmuramoyl-L-alanyl-D-glutamyl-6-carboxy-L-lysyl-D-alanyl-D-alanine (R04617, EC 6.3.2.10). Catalysed by UDP-N-acetylmuramoyl-tripeptide--D-alanyl-D-alanine ligase: murF (YPZ3_0529).
- UDP-N-acetylmuramoyl-L-alanyl-D-glutamyl-6-carboxy-L-lysyl-D-alanyl-D-alanine <=> Undecaprenyl-diphospho-N-acetylmuramoyl-L-alanyl-D-glutamyl-meso-2,6-diaminopimeloyl-D-alanyl-D-alanine. UDP-N-acetylmuramoyl-L-alanyl-D-glutamyl-6-carboxy-L-lysyl-D-alanyl-D-alanine + di-trans,poly-cis-Undecaprenyl phosphate <=> UMP + Undecaprenyl-diphospho-N-acetylmuramoyl-L-alanyl-D-glutamyl-meso-2,6-diaminopimeloyl-D-alanyl-D-alanine (R05630, EC 2.7.8.13). Catalysed by phospho-N-acetylmuramoyl-pentapeptide-transferase: mraY (YPZ3_0530).
- Undecaprenyl-diphospho-N-acetylmuramoyl-L-alanyl-D-glutamyl-meso-2,6-diaminopimeloyl-D-alanyl-D-alanine <=> Undecaprenyl-diphospho-N-acetylmuramoyl-(N-acetylglucosamine)-L-alanyl-D-glutamyl-meso-2,6-diaminopimeloyl-D-alanyl-D-alanine. Undecaprenyl-diphospho-N-acetylmuramoyl-L-alanyl-D-glutamyl-meso-2,6-diaminopimeloyl-D-alanyl-D-alanine + UDP-N-acetyl-alpha-D-glucosamine <=> Undecaprenyl-diphospho-N-acetylmuramoyl-(N-acetylglucosamine)-L-alanyl-D-glutamyl-meso-2,6-diaminopimeloyl-D-alanyl-D-alanine + UDP (R05032, EC 2.4.1.227). Catalysed by UDP-N-acetylglucosamine--N-acetylmuramyl-(pentapeptide) pyrophosphoryl-undecaprenol N-acetylglucosamine transferase: murG (YPZ3_0533).
- UDP-glucose <=> D-Glucose 1-phosphate. UDP-glucose + H2O <=> UMP + D-Glucose 1-phosphate (R00287, EC 3.6.1.9). Catalysed by nucleoside triphosphate diphosphatase: YPZ3_2976.
- Sucrose <=> D-Glucose + D-Fructose. Sucrose + H2O <=> D-Fructose + D-Glucose (R00801, EC 3.2.1.20). Catalysed by alpha-glucosidase: YPZ3_0865, malZ (YPZ3_2816).
- alpha,alpha'-Trehalose 6-phosphate <=> D-Glucose. H2O + alpha,alpha'-Trehalose 6-phosphate <=> D-Glucose + D-Glucose 6-phosphate (R00837, EC 3.2.1.93). Catalysed by trehalose-6-phosphate hydrolase: treC (YPZ3_3178).
- Cellobiose <=> D-Glucose. Cellobiose + H2O <=> 2 D-Glucose (R00306, EC 3.2.1.21). Catalysed by beta-glucosidase: YPZ3_0587, bglB.
- Cellodextrin <=> Cellobiose. Cellodextrin + (n-2) H2O <=> (n-2) D-Glucose + Cellobiose (R02887, EC 3.2.1.21). Catalysed by beta-glucosidase: YPZ3_0587, bglB.
- beta-D-Glucoside <=> D-Glucose. beta-D-Glucoside + H2O <=> D-Glucose + ROH (R03527, EC 3.2.1.21). Catalysed by beta-glucosidase: YPZ3_0587, bglB.
- 3-Dehydro-L-gulonate <=> 3-Dehydro-L-gulonate 6-phosphate. 3-Dehydro-L-gulonate + ATP <=> 3-Dehydro-L-gulonate 6-phosphate + ADP (R07127, EC 2.7.1.53). Catalysed by L-xylulokinase: sgbK (YPZ3_2936).
- L-Xylulose <=> L-Xylulose 5-phosphate. ATP + L-Xylulose <=> ADP + L-Xylulose 5-phosphate (R01901, EC 2.7.1.53). Catalysed by L-xylulokinase: sgbK.
- L-Xylulose <=> L-Xylulose 1-phosphate. ATP + L-Xylulose <=> ADP + L-Xylulose 1-phosphate (R01902, EC 2.7.1.5). Catalysed by rhamnulokinase: rhaB (YPZ3_0285).
- L-Xylulose 1-phosphate <=> Glycolaldehyde. L-Xylulose 1-phosphate <=> Glycerone phosphate + Glycolaldehyde (R01785, EC 4.1.2.19). Catalysed by rhamnulose-1-phosphate aldolase: rhaD (YPZ3_0283).
- L-Arabinose <=> L-Ribulose (R01761, EC 5.3.1.4). Catalysed by L-arabinose isomerase: araA (YPZ3_1605).
- O-Succinyl-L-homoserine <=> 2-Oxobutanoate. O-Succinyl-L-homoserine + H2O <=> 2-Oxobutanoate + Succinate + Ammonia (R00999, EC 2.5.1.48). Catalysed by cystathionine gamma-synthase: YPZ3_0098.
- O-Succinyl-L-homoserine <=> L-Homocysteine. O-Succinyl-L-homoserine + Hydrogen sulfide <=> L-Homocysteine + Succinate (R01288, EC 2.5.1.48). Catalysed by cystathionine gamma-synthase: YPZ3_0098.
- 3-Hydroxyanthranilate <=> Cinnavalininate. 2 3-Hydroxyanthranilate + 4 Oxygen <=> Cinnavalininate + 2 Superoxide + 2 Hydrogen peroxide + 2 H+ (R02670, EC 1.11.1.21, 1.11.1.6). Catalysed by catalase: YPZ3_1112; catalase-peroxidase: katY.
- Nicotinate D-ribonucleotide <=> Nicotinate. Nicotinate D-ribonucleotide + Diphosphate + ADP + Orthophosphate <=> Nicotinate + 5-Phospho-alpha-D-ribose 1-diphosphate + ATP + H2O + H+ (R01724, EC 6.3.4.21). Catalysed by nicotinate phosphoribosyltransferase: pncB (YPZ3_1290).
